# Protein processing in endoplasmic reticulum - Mycobacterium avium subsp. paratuberculosis MAP4
KEGG pathway mao04141
Organism: Mycobacterium avium subsp. paratuberculosis MAP4 (Prokaryotes > Bacteria > Actinomycetota > Mycobacterium)
Projected from a reference pathway through KEGG orthologs, so not all of it need apply to this organism.
Only part of this genome's gene assignments is listed here.
Class: Genetic Information Processing > Folding, sorting and degradation

## Genes
  MAP4_1755: molecular chaperone HtpG [K04079]
  MAP4_2135: 18 kDa heat shock protein Hsp18_2 [K13993]
